One subsystem of pfal_PDHapi_KO (Chenmengpin/computational-biology), a genome-scale metabolic model of Plasmodium falciparum 3D7: 7 reactions and 2 genes.

reaction | equation | compartment | EC | gene rule | PMID
nucleoside-diphosphatekinase(ATP:GDP) | ATP + GDP <=> ADP + GTP | cytosol | 2.7.4.6 | PF3D7_0605600 or NDK | -
nucleoside-diphosphatekinase(ATP:UDP) | ATP + UDP <=> ADP + UTP | cytosol | 2.7.4.6 | NDK or PF3D7_0605600 | -
nucleoside-diphosphatekinase(ATP:CDP) | ATP + CDP <=> ADP + CTP | cytosol | 2.7.4.6 | NDK or PF3D7_0605600 | -
nucleoside-diphosphatekinase(ATP:dTDP) | ATP + dTDP <=> ADP + dTTP | cytosol | 2.7.4.6 | NDK or PF3D7_0605600 | -
nucleoside-diphosphatekinase(ATP:dGDP) | ATP + dGDP <=> ADP + dGTP | cytosol | 2.7.4.6 | NDK or PF3D7_0605600 | -
nucleoside-diphosphatekinase(ATP:dCDP) | ATP + dCDP <=> ADP + dCTP | cytosol | 2.7.4.6 | NDK or PF3D7_0605600 | -
nucleoside-diphosphatekinase(ATP:dADP) | ATP + dADP <=> ADP + dATP | cytosol | 2.7.4.6 | NDK or PF3D7_0605600 | -

Genes: PF3D7_0605600, NDK

Subsystem: Purine and Pyrimidine Biosynthesis;Dolichol metabolism;Purine metabolism;Pyrimidine metabolism